Biotin metabolism - Burkholderia multivorans ATCC 17616 (JGI)
KEGG pathway bmu00780
Organism: Burkholderia multivorans ATCC 17616 (JGI) (Prokaryotes > Bacteria > Betaproteobacteria > Burkholderia)
Derived from the reference map by orthology, which does not show that the pathway is active here.
Class: Metabolism > Metabolism of cofactors and vitamins

Biotin (vitamin H or vitamin B7) is the essential cofactor of biotin-dependent carboxylases, such as pyruvate carboxylase and acetyl-CoA carboxylase. Mammals cannot synthesize biotin, while in bacteria, fungi, and plants it is synthesized from pimelate thioester through different pathways. In E. coli and many organisms, pimelate thioester is derived from malonyl-ACP. The pathway starts with the methylation to malonyl-ACP methyl ester, followed by the fatty acid chain elongation cycle to form pimeloyl-ACP methyl ester, which is then demethylated to form pimeloyl-ACP. Pimeloyl-ACP is converted to biotin through the final four steps in the biotin bicyclic ring assembly, which are conserved among biotin-producing organisms. In B. subtilis, biotin is derived from pimeloyl-ACP formed by oxidative cleavage of long-chain acyl-ACPs. Some bacteria synthesize biotin from pimeloyl-CoA derived from pimelate. Biotin is covalently attached to biotin-dependent carboxylase by biotin protein ligase, also known as holocarboxylase synthase in mammals, to form an active holocarboxylase. After degradation of the biotinylated carboxylase into biocytin, it is further degraded by biotinidase to release free biotin, which is recycled in holocarboxylase synthesis. Biotin is catabolized by beta-oxidation of the valeric acid side chain or oxidation of sulfur in the heterocyclic ring.

Biotin biosynthesis, pimeloyl-ACP/CoA => biotin (module M00123, complete in this genome):
Step 1: Pimeloyl-[acyl-carrier protein] => 8-Amino-7-oxononanoate. Pimeloyl-[acyl-carrier protein] + L-Alanine <=> 8-Amino-7-oxononanoate + Acyl-carrier protein + CO2 (R10124, EC 2.3.1.47). Catalysed by 8-amino-7-oxononanoate synthase: Bmul_0373, Bmul_2601.
Step 2: New starting compound: Pimeloyl-CoA => 8-Amino-7-oxononanoate. Pimeloyl-CoA + L-Alanine <=> 8-Amino-7-oxononanoate + CoA + CO2 (R03210, EC 2.3.1.47). Catalysed by 8-amino-7-oxononanoate synthase: Bmul_0373, Bmul_2601.
Step 3: 8-Amino-7-oxononanoate => 7,8-Diaminononanoate. S-Adenosyl-L-methionine + 8-Amino-7-oxononanoate <=> S-Adenosyl-4-methylthio-2-oxobutanoate + 7,8-Diaminononanoate (R03231, EC 2.6.1.62). Catalysed by adenosylmethionine---8-amino-7-oxononanoate aminotransferase: Bmul_0374.
Step 4: 7,8-Diaminononanoate => Dethiobiotin. ATP + 7,8-Diaminononanoate + CO2 <=> ADP + Orthophosphate + Dethiobiotin (R03182, EC 6.3.3.3). Catalysed by dethiobiotin synthetase: Bmul_0372.
Step 5: Dethiobiotin => Biotin. Dethiobiotin + Sulfur donor + 2 S-Adenosyl-L-methionine + 2 e- + 2 H+ <=> Biotin + 2 L-Methionine + 2 5'-Deoxyadenosine (R01078, EC 2.8.1.6). Catalysed by biotin synthase: Bmul_0371.

Pimeloyl-ACP biosynthesis, BioC-BioH pathway, malonyl-ACP => pimeloyl-ACP (module M00572, partly present):
Step 1: Malonyl-[acyl-carrier protein] => Malonyl-[acp] methyl ester. S-Adenosyl-L-methionine + Malonyl-[acyl-carrier protein] <=> S-Adenosyl-L-homocysteine + Malonyl-[acp] methyl ester (R09543, EC 2.1.1.197). Catalysed by malonyl-CoA O-methyltransferase: Bmul_0454.
Step 2: Malonyl-[acp] methyl ester => 3-Ketoglutaryl-[acp] methyl ester. Malonyl-[acp] methyl ester + Malonyl-[acyl-carrier protein] <=> 3-Ketoglutaryl-[acp] methyl ester + CO2 + Acyl-carrier protein (R10115, EC 2.3.1.179). Catalysed by 3-oxoacyl-[acyl-carrier-protein] synthase II: Bmul_2179.
Step 3: 3-Ketoglutaryl-[acp] methyl ester => 3-Hydroxyglutaryl-[acp] methyl ester. 3-Ketoglutaryl-[acp] methyl ester + NADPH + H+ <=> 3-Hydroxyglutaryl-[acp] methyl ester + NADP+ (R10116, EC 1.1.1.100). Catalysed by 3-oxoacyl-[acyl-carrier protein] reductase: Bmul_3804, Bmul_5087, Bmul_0873, Bmul_0986, Bmul_0815, Bmul_1897, Bmul_2181, Bmul_3763, Bmul_0905.
Step 4: 3-Hydroxyglutaryl-[acp] methyl ester => Enoylglutaryl-[acp] methyl ester. 3-Hydroxyglutaryl-[acp] methyl ester <=> Enoylglutaryl-[acp] methyl ester + H2O (R10117, EC 4.2.1.59). Catalysed by 3-hydroxyacyl-[acyl-carrier-protein] dehydratase: Bmul_1268.
Step 5: Enoylglutaryl-[acp] methyl ester => Glutaryl-[acp] methyl ester. Enoylglutaryl-[acp] methyl ester + NADPH + H+ <=> Glutaryl-[acp] methyl ester + NADP+ (R10118, EC 1.3.1.10). Catalysed by enoyl-[acyl-carrier protein] reductase I: Bmul_5744.
Step 6: Glutaryl-[acp] methyl ester => 3-Ketopimeloyl-[acp] methyl ester. Glutaryl-[acp] methyl ester + Malonyl-[acyl-carrier protein] <=> 3-Ketopimeloyl-[acp] methyl ester + CO2 + Acyl-carrier protein (R10119, EC 2.3.1.179). Catalysed by 3-oxoacyl-[acyl-carrier-protein] synthase II: Bmul_2179.
Step 7: 3-Ketopimeloyl-[acp] methyl ester => 3-Hydroxypimeloyl-[acp] methyl ester. 3-Ketopimeloyl-[acp] methyl ester + NADPH + H+ <=> 3-Hydroxypimeloyl-[acp] methyl ester + NADP+ (R10120, EC 1.1.1.100). Catalysed by 3-oxoacyl-[acyl-carrier protein] reductase: Bmul_3804, Bmul_5087, Bmul_0873, Bmul_0986, Bmul_0815, Bmul_1897, Bmul_2181, Bmul_3763, Bmul_0905.
Step 8: 3-Hydroxypimeloyl-[acp] methyl ester => Enoylpimeloyl-[acp] methyl ester. 3-Hydroxypimeloyl-[acp] methyl ester <=> Enoylpimeloyl-[acp] methyl ester + H2O (R10121, EC 4.2.1.59). Catalysed by 3-hydroxyacyl-[acyl-carrier-protein] dehydratase: Bmul_1268.
Step 9: Enoylpimeloyl-[acp] methyl ester => Pimeloyl-[acyl-carrier protein] methyl ester. Enoylpimeloyl-[acp] methyl ester + NADPH + H+ <=> Pimeloyl-[acyl-carrier protein] methyl ester + NADP+ (R10122, EC 1.3.1.10). Catalysed by enoyl-[acyl-carrier protein] reductase I: Bmul_5744.
Step 10: Pimeloyl-[acyl-carrier protein] methyl ester => Pimeloyl-[acyl-carrier protein]. Reaction R09725. No gene is listed for this step.

Further reactions:
8-Amino-7-(carboxyamino)nonanoate => Dethiobiotin. 8-Amino-7-(carboxyamino)nonanoate + ATP <=> Dethiobiotin + ADP + Orthophosphate (R12934, EC 6.3.3.3). Catalysed by dethiobiotin synthetase: Bmul_0372.

Modules complete in this genome:
Biotin biosynthesis, pimeloyl-ACP/CoA => biotin (M00123)
